1352.8996 (emmamglass/PATHGENN): Exchange and demand reactions
Organism: Enterococcus faecium
43 reactions.

Boundary reactions, extracellular, both ways: L-Histidine; L-Glutamate; Na+; Pyridoxol; L-Leucine; K+; L-Tyrosine; Ca2+; Cl-; Mg; L-Cysteine; Fe2+; Nicotinamide; L-Methionine; Mn2+; Phosphate; Co2+; BIOT; PAN; L-Isoleucine; Folate; HYXN; L-Arginine; L-Lysine; Cytosine; L-Tryptophan; Riboflavin; Thyminose; L-Proline; L-Alanine; L-Asparagine; L-Aspartate; L-Glutamine; Glycine; L-Phenylalanine; L-Serine; L-Threonine; L-Valine; D-Glucose.
Boundary reactions, cytosol, both ways: Sulfite; NH3; Nitrate.
Boundary reactions, cytosol, leaves the system: Biomass.